Butanoate metabolism in Salmonella enterica subsp enterica serovar Newport str CVM 35185
Subsystem of AGORA2 Salmonella enterica subsp enterica serovar Newport str CVM 35185, a genome-scale metabolic model of Salmonella enterica subsp enterica serovar Newport str CVM 35185, version 2.01. It holds 11 reactions and 11 genes.

reaction | equation | compartment | EC | gene rule | PMID
3HBCOAE: (S)-3-Hydroxybutanoyl-coa[c] 3-epimerase | (S)-3-hydroxybutanoyl-CoA(4-) <=> (R)-3-hydroxybutanoyl-CoA(4-) | cytosol | 5.1.2.3 | (SEEN185_RS37120 or SEEN185_RS43275) or (SEEN185_RS37120 or SEEN185_RS43275) | -
BDH: (R)-3-Hydroxybutanoate:NAD+ oxidoreductase | (R)-3-hydroxybutyrate + NAD+ <=> Acetoacetate + H+ + NADH | cytosol | 1.1.1.30 | SEEN185_RS34265 | -
ACACCTr: Acetyl-CoA:acetoacetyl-CoA transferase, reversible | Acetoacetyl-CoA + Acetate <=> Acetoacetate + Acetyl-CoA | cytosol | 2.8.3.8 | SEEN185_RS30535 and SEEN185_RS30535 | -
ACCOAT: acetyl-CoA: 4-hydroxybutanoate CoA transferase | 4-Hydroxybutanoate + Acetyl-CoA <=> 4-Hydroxybutyryl-CoA + Acetate | cytosol | 2.8.3.- | SEEN185_RS29215 | -
BUTCTr: Acetyl-CoA:butyrate-CoA transferase, reversible | Acetate + Butanoyl-CoA <=> Acetyl-CoA + Butyrate | cytosol | 2.8.3.8 | SEEN185_RS30535 and SEEN185_RS30535 | -
GLUTACCOACL: Glutaconyl-1-CoA carboxy-lyase | Glutaconoyl-CoA <=> crotonoyl-CoA(4-) + CO2 | cytosol | - | WP_001180856.1 | -
ACOAD1: acyl-CoA dehydrogenase (butanoyl-CoA) | crotonoyl-CoA(4-) + H+ + NADH <=> Butanoyl-CoA + NAD+ | cytosol | 1.3.8.1 | SEEN185_RS41095 | -
GLUTCOADH2: glutaryl-CoA dehydrogenase | FAD + glutaryl-CoA(5-) + H+ => crotonoyl-CoA(4-) + CO2 + FADH2 | cytosol | 1.3.8.6 | - | -
HMGL: Hydroxymethylglutaryl-CoA lyase | Hydroxymethylglutaryl-CoA => Acetoacetate + Acetyl-CoA | cytosol | 4.1.3.4 | SEEN185_RS29225 | -
SSALxr: succinate-semialdehyde dehydrogenase (NAD), reversible | H2O + NAD+ + Succinic semialdehyde <=> 2 H+ + NADH + Succinate | cytosol | 1.2.1.16, 1.2.1.24 | SEEN185_RS36115 or SEEN185_RS24625 | -
SSALyr: succinate-semialdehyde dehydrogenase (NADP), reversible | H2O + NADP+ + Succinic semialdehyde <=> 2 H+ + NADPH + Succinate | cytosol | 1.2.1.16 | SEEN185_RS26275 | -

Genes: SEEN185_RS37120, SEEN185_RS43275, SEEN185_RS30535, SEEN185_RS29215, SEEN185_RS41095, SEEN185_RS34265, WP_001180856.1, SEEN185_RS29225, SEEN185_RS36115, SEEN185_RS24625, SEEN185_RS26275